Monobactam biosynthesis - Saccharolobus solfataricus 98/2
KEGG pathway sol00261
Organism: Saccharolobus solfataricus 98/2 (Prokaryotes > Archaea > Thermoproteota > Saccharolobus)
Derived from the reference map by orthology, which does not show that the pathway is active here.
Class: Metabolism > Biosynthesis of other secondary metabolites

[Reactions]
- L-Aspartate => 4-Phospho-L-aspartate. ATP + L-Aspartate <=> ADP + 4-Phospho-L-aspartate (R00480, EC 2.7.2.4). Catalysed by aspartate kinase: Ssol_1862.
- Sulfate => Adenylyl sulfate. ATP + Sulfate <=> Diphosphate + Adenylyl sulfate (R00529, EC 2.7.7.4). Catalysed by sulfate adenylyltransferase: Ssol_0707.
- Pyruvate + L-Aspartate 4-semialdehyde => (2S,4S)-4-Hydroxy-2,3,4,5-tetrahydrodipicolinate. L-Aspartate 4-semialdehyde + Pyruvate <=> (2S,4S)-4-Hydroxy-2,3,4,5-tetrahydrodipicolinate + H2O (R10147, EC 4.3.3.7). Catalysed by 4-hydroxy-tetrahydrodipicolinate synthase: Ssol_0090, Ssol_0813.

[Other genes on the map]
- Ssol_1861: aspartate-semialdehyde dehydrogenase [K00133; EC 1.2.1.11]
